One subsystem of iSR432 (desmondlun/MOST), a genome-scale metabolic model of an organism or community that the file does not name: 6 reactions.

- ATP C10H12N5O13P3 + hom-L => ADP C10H12N5O10P2 + H+ + O-Phospho-L-homoserine in the cytosol. homoserinekinase (EC 2.7.1.39), no gene assigned.
- H2O + O-Phospho-L-homoserine => Phosphate + thr-L in the cytosol. threoninesynthase (EC 4.2.3.1), no gene assigned.
- 3-Phospho-D-glycerate + Nicotinamide adenine dinucleotide => 3-Phosphohydroxypyruvate + H+ + Nicotinamide adenine dinucleotide - reduced in the cytosol. phosphoglyceratedehydrogenase (EC 1.1.1.95), no gene assigned.
- 3-Phosphohydroxypyruvate + glu-L => 2-Oxoglutarate + pser-L in the cytosol. phosphoserinetransaminase (EC 2.6.1.52), no gene assigned.
- H2O + pser-L => Phosphate + ser-L in the cytosol. phosphoserinephosphatase(L-serine) (EC 3.1.3.3), no gene assigned.
- ser-L + 5,6,7,8-Tetrahydrofolate <=> Glycine + H2O + 5,10-Methylenetetrahydrofolate in the cytosol. glycinehydroxymethyltransferase,reversible (EC 2.1.2.1), no gene assigned.

Subsystem: glycine_serine_threonine metabolism